A KEGG organism pathway
Organism: Streptomyces cynarae (Prokaryotes > Bacteria > Actinomycetota > Streptomyces) (part 2 of 3)
Derived from the reference map by orthology, which does not show that the pathway is active here.

Reaction sequence 19
1. Chorismate <=> Prephenate (R01715, EC 5.4.99.5). Catalysed by chorismate mutase: N8I84_11230; chorismate mutase: N8I84_24360; chorismate mutase: aroH (N8I84_09730).
2. Prephenate <=> Phenylpyruvate. Prephenate <=> Phenylpyruvate + H2O + CO2 (R01373, EC 4.2.1.51). Catalysed by prephenate dehydratase: pheA (N8I84_20460).
3. Phenylpyruvate <=> L-Phenylalanine. L-Phenylalanine + 2-Oxoglutarate <=> Phenylpyruvate + L-Glutamate (R00694, EC 2.6.1.1, 2.6.1.9). Catalysed by aspartate aminotransferase: N8I84_23750; histidinol-phosphate aminotransferase: cobC, N8I84_11475, hisC, N8I84_32960.

Reaction sequence 20 (genes listed for only part of it)
1. Octaketide bicyclic intermediate <=> (S)-Chiral alcohol. Reaction R09306. No gene is listed for this step.
2. (S)-Chiral alcohol <=> (S)-Hemiketal. Reaction R09307. No gene is listed for this step.
3. (S)-Hemiketal <=> (S)-DNPA. (S)-Hemiketal <=> (S)-DNPA + H2O (R09308, EC 4.2.1.-). Catalysed by actinorhodin biosynthesis protein ActVIA: N8I84_12705.
4. (S)-DNPA <=> 6-Deoxydihydrokalafungin. Reaction R06695. No gene is listed for this step.
5. 6-Deoxydihydrokalafungin => Dihydrokalafungin. 6-Deoxydihydrokalafungin + Reduced FMN + Oxygen <=> Dihydrokalafungin + FMN + H2O (R09314, EC 1.14.14.-). Catalysed by two-component flavin-dependent monooxygenase: N8I84_12660. Then: Reduced FMN + NAD+ <=> FMN + NADH + H+ (R05705, EC 1.5.1.-). Catalysed by flavin reductase ActVB: N8I84_07880. Then: 6-Deoxydihydrokalafungin + Oxygen <=> Dihydrokalafungin + H2O (R06696). No gene is listed for this reaction.

Reaction sequence 21 (genes listed for only part of it)
1. D-Glucose 1-phosphate <=> dTDP-glucose. Reaction R02328. No gene is listed for this step.
2. dTDP-glucose <=> dTDP-4-oxo-6-deoxy-D-glucose. dTDP-glucose <=> dTDP-4-oxo-6-deoxy-D-glucose + H2O (R06513, EC 4.2.1.46). Catalysed by dTDP-glucose 4,6-dehydratase: N8I84_03915, N8I84_04005.
3. dTDP-4-oxo-6-deoxy-D-glucose <=> dTDP-4-dehydro-beta-L-rhamnose (R06514, EC 5.1.3.13). Catalysed by dTDP-4-dehydrorhamnose 3,5-epimerase: N8I84_34850.
4. dTDP-4-dehydro-beta-L-rhamnose <=> dTDP-L-rhamnose. dTDP-L-rhamnose + NADP+ <=> dTDP-4-dehydro-beta-L-rhamnose + NADPH + H+ (R02777, EC 1.1.1.133). Catalysed by dTDP-4-dehydrorhamnose reductase: N8I84_03380.

Further reactions
* OPC8-CoA <=> trans-2-Enoyl-OPC8-CoA. OPC8-CoA + FAD <=> trans-2-Enoyl-OPC8-CoA + FADH2 (R07888, EC 1.3.3.6). Catalysed by acyl-CoA oxidase: N8I84_17755.
* 3-Oxo-OPC8-CoA <=> OPC6-CoA. OPC6-CoA + Acetyl-CoA <=> CoA + 3-Oxo-OPC8-CoA (R07891, EC 2.3.1.16). Catalysed by acetyl-CoA acyltransferase: N8I84_11290, N8I84_12965, N8I84_07240, N8I84_30270.
* OPC6-CoA <=> trans-2-Enoyl-OPC6-CoA. OPC6-CoA + FAD <=> trans-2-Enoyl-OPC6-CoA + FADH2 (R07892, EC 1.3.3.6). Catalysed by acyl-CoA oxidase: N8I84_17755.
* 3-Oxo-OPC6-CoA <=> OPC4-CoA. OPC4-CoA + Acetyl-CoA <=> CoA + 3-Oxo-OPC6-CoA (R07895, EC 2.3.1.16). Catalysed by acetyl-CoA acyltransferase: N8I84_11290, N8I84_12965, N8I84_07240, N8I84_30270.
* OPC4-CoA <=> trans-2-Enoyl-OPC4-CoA. OPC4-CoA + FAD <=> trans-2-Enoyl-OPC4-CoA + FADH2 (R07896, EC 1.3.3.6). Catalysed by acyl-CoA oxidase: N8I84_17755.
* 3-Oxo-OPC4-CoA <=> (+)-7-Isojasmonic acid CoA. (+)-7-Isojasmonic acid CoA + Acetyl-CoA <=> CoA + 3-Oxo-OPC4-CoA (R07899, EC 2.3.1.16). Catalysed by acetyl-CoA acyltransferase: N8I84_11290, N8I84_12965, N8I84_07240, N8I84_30270.
* Geranylgeranyl diphosphate <=> Prephytoene diphosphate. 2 Geranylgeranyl diphosphate <=> Diphosphate + Prephytoene diphosphate (R02065, EC 2.5.1.32). Catalysed by 15-cis-phytoene synthase: N8I84_02700, N8I84_33145, hpnD (N8I84_34250).
* Prephytoene diphosphate <=> 15-cis-Phytoene. Prephytoene diphosphate <=> Diphosphate + 15-cis-Phytoene (R04218, EC 2.5.1.32). Catalysed by 15-cis-phytoene synthase: N8I84_02700, N8I84_33145, hpnD.
* Acetyl-CoA <=> Acetoacetyl-CoA. 2 Acetyl-CoA <=> CoA + Acetoacetyl-CoA (R00238, EC 2.3.1.16, 2.3.1.9). Catalysed by acetyl-CoA C-acetyltransferase: N8I84_11290, N8I84_12965, N8I84_16945, N8I84_23275, N8I84_27295, N8I84_34120, N8I84_37120; acetyl-CoA acyltransferase: N8I84_11290, N8I84_12965, N8I84_07240, N8I84_30270.
* trans-Anhydromevalonate 5-phosphate <=> Isopentenyl phosphate. trans-Anhydromevalonate 5-phosphate <=> Isopentenyl phosphate + CO2 (R12895, EC 4.1.1.126). Catalysed by flavin prenyltransferase: N8I84_23235.
* (1R,6R)-6-Hydroxy-2-succinylcyclohexa-2,4-diene-1-carboxylate <=> 2-Succinylbenzoate. 2-Succinylbenzoate + H2O <=> (1R,6R)-6-Hydroxy-2-succinylcyclohexa-2,4-diene-1-carboxylate (R04031, EC 4.2.1.113). Catalysed by o-succinylbenzoate synthase: menC (N8I84_16105).
* 2-Phosphoglycolate <=> Glycolate. 2-Phosphoglycolate + H2O <=> Glycolate + Orthophosphate (R01334, EC 3.1.3.18). Catalysed by phosphoglycolate phosphatase: N8I84_18740.
* Glycolate + Oxygen <=> Glyoxylate + Hydrogen peroxide (R00475, EC 1.1.3.15). Catalysed by glycolate dehydrogenase FAD-linked subunit: N8I84_16080.
* Hydrogen peroxide <=> Oxygen. 2 Hydrogen peroxide <=> Oxygen + 2 H2O (R00009, EC 1.11.1.6). Catalysed by catalase: N8I84_05790, N8I84_26305.
* Glycine <=> L-Serine. 5,10-Methylenetetrahydrofolate + Glycine + H2O <=> Tetrahydrofolate + L-Serine (R00945, EC 2.1.2.1). Catalysed by glycine hydroxymethyltransferase: N8I84_06760, N8I84_24605, N8I84_27120, N8I84_27655.
* Glycine <=> Ammonia. Glycine + Tetrahydrofolate + NAD+ <=> 5,10-Methylenetetrahydrofolate + Ammonia + CO2 + NADH + H+ (R01221, EC 1.4.1.27). Catalysed by glycine cleavage system P protein (glycine dehydrogenase): gcvP (N8I84_07480); dihydrolipoyl dehydrogenase: lpdA (N8I84_12095), lpdA (N8I84_34495); glycine cleavage system T protein (aminomethyltransferase): gcvT (N8I84_27665); glycine cleavage system H protein: gcvH (N8I84_27660).
* Demethylmenaquinol <=> Menaquinol. Demethylmenaquinol + S-Adenosyl-L-methionine <=> Menaquinol + S-Adenosyl-L-homocysteine (R09736, EC 2.1.1.163). Catalysed by demethylmenaquinone methyltransferase / 2-methoxy-6-polyprenyl-1,4-benzoquinol methylase: N8I84_23335.
* 4-Hydroxybenzoate + all-trans-Polyprenyl diphosphate <=> 4-Hydroxy-3-polyprenylbenzoate. all-trans-Polyprenyl diphosphate + 4-Hydroxybenzoate <=> 4-Hydroxy-3-polyprenylbenzoate + Diphosphate (R05000, EC 2.5.1.39). Catalysed by 4-hydroxybenzoate polyprenyltransferase: N8I84_23220.
* 4-Hydroxy-3-polyprenylbenzoate <=> 2-Polyprenylphenol. 2-Polyprenylphenol + CO2 <=> 4-Hydroxy-3-polyprenylbenzoate (R04985, EC 4.1.1.98). Catalysed by 4-hydroxy-3-polyprenylbenzoate decarboxylase: N8I84_23215; flavin prenyltransferase: N8I84_23235.
* 2-Methoxy-6-all-trans-polyprenyl-1,4-benzoquinol <=> 5-Methoxy-2-methyl-3-(all-trans-polyprenyl)benzene-1,4-diol. S-Adenosyl-L-methionine + 2-Methoxy-6-all-trans-polyprenyl-1,4-benzoquinol <=> S-Adenosyl-L-homocysteine + 5-Methoxy-2-methyl-3-(all-trans-polyprenyl)benzene-1,4-diol (R09737, EC 2.1.1.201). Catalysed by demethylmenaquinone methyltransferase / 2-methoxy-6-polyprenyl-1,4-benzoquinol methylase: N8I84_23335.
* Pretetramid <=> 6-Methylpretetramide. S-Adenosyl-L-methionine + Pretetramid <=> S-Adenosyl-L-homocysteine + 6-Methylpretetramide (R09189, EC 2.1.1.-). Catalysed by C-methyltransferase: N8I84_19000.
* D-Fructose 6-phosphate <=> D-Mannose 6-phosphate. D-Mannose 6-phosphate <=> D-Fructose 6-phosphate (R00772, EC 5.3.1.8). Catalysed by mannose-6-phosphate isomerase: manA (N8I84_16615).
* D-Mannose 6-phosphate <=> D-Mannose 1-phosphate (R01818, EC 5.4.2.8). Catalysed by phosphomannomutase: N8I84_16630, N8I84_24955; mannose-1-phosphate guanylyltransferase / phosphomannomutase: N8I84_07530.
* D-Mannose 1-phosphate <=> GDP-mannose. GTP + D-Mannose 1-phosphate <=> Diphosphate + GDP-mannose (R00885, EC 2.7.7.13). Catalysed by mannose-1-phosphate guanylyltransferase: N8I84_16680, N8I84_24085; mannose-1-phosphate guanylyltransferase / phosphomannomutase: N8I84_07530.
* L-Galactose <=> L-Galactono-1,4-lactone. L-Galactose + NAD+ <=> L-Galactono-1,4-lactone + NADH + H+ (R07675, EC 1.1.1.122). Catalysed by D-threo-aldose 1-dehydrogenase: N8I84_05705, N8I84_33065, N8I84_36940, N8I84_38885.
* Anthranilate <=> Anthraniloyl-CoA. ATP + Anthranilate + CoA <=> AMP + Diphosphate + Anthraniloyl-CoA (R00982, EC 6.2.1.32). Catalysed by 2-aminobenzoate-CoA ligase: N8I84_30150.
* Anthraniloyl-CoA <=> 2-Methylquinolin-4-ol. Anthraniloyl-CoA + 2 Malonyl-CoA <=> 2-Methylquinolin-4-ol + 3 CO2 + 3 CoA (R12049, EC 2.3.1.-). Catalysed by acyl carrier protein: N8I84_13255.
* Indoleglycerol phosphate <=> Indole. Indoleglycerol phosphate <=> Indole + D-Glyceraldehyde 3-phosphate (R02340, EC 4.2.1.20). Catalysed by tryptophan synthase alpha chain: trpA; tryptophan synthase beta chain: trpB.
* L-Methionine <=> S-Adenosyl-L-methionine. Orthophosphate + Diphosphate + S-Adenosyl-L-methionine <=> ATP + L-Methionine + H2O (R00177, EC 2.5.1.6). Catalysed by S-adenosylmethionine synthetase: metK (N8I84_08050).
* L-4-Hydroxyphenylglycine + L-Arginine + L-Serine <=> Nocardicin G. 5 ATP + 3 L-4-Hydroxyphenylglycine + L-Arginine + L-Serine + H2O <=> 5 AMP + 5 Diphosphate + Nocardicin G + L-4-Hydroxyphenylglycyl-L-arginine (R10880). Catalysed by MbtH protein: N8I84_03000, N8I84_41425.
* O-Phospho-L-serine <=> N-[(2S)-2-Amino-2-carboxyethyl]-L-glutamate. O-Phospho-L-serine + L-Glutamate <=> N-[(2S)-2-Amino-2-carboxyethyl]-L-glutamate + Orthophosphate (R11705, EC 2.5.1.140). Catalysed by N-(2-amino-2-carboxyethyl)-L-glutamate synthase: sbnA (N8I84_06255), sbnA (N8I84_38460).
* 2-Hydroxy-5-methyl-1-naphthoate <=> 2,7-Dihydroxy-5-methyl-1-naphthoate. 2-Hydroxy-5-methyl-1-naphthoate + 2 Reduced ferredoxin + 2 H+ + Oxygen <=> 2,7-Dihydroxy-5-methyl-1-naphthoate + 2 Oxidized ferredoxin + H2O (R10796, EC 1.14.15.31). Catalysed by 2-hydroxy-5-methyl-1-naphthoate 7-hydroxylase: N8I84_17745.
* Fe-coproporphyrin III <=> Heme. Fe-coproporphyrin III + 2 Hydrogen peroxide <=> Heme + 2 CO2 + 4 H2O (R11522, EC 1.3.98.5). Catalysed by hydrogen peroxide-dependent heme synthase: N8I84_30325.
* L-Arogenate <=> L-Phenylalanine. L-Arogenate <=> L-Phenylalanine + H2O + CO2 (R00691, EC 4.2.1.51). Catalysed by prephenate dehydratase: pheA.
* O-Acetyl-L-serine + Hydrogen sulfide <=> L-Cysteine. O-Acetyl-L-serine + Hydrogen sulfide <=> L-Cysteine + Acetate (R00897, EC 2.5.1.47). Catalysed by cysteine synthase: N8I84_36075.
* 3-Dehydroshikimate <=> 3,4-Dihydroxybenzoate. 3-Dehydroshikimate <=> 3,4-Dihydroxybenzoate + H2O (R01627, EC 4.2.1.118). Catalysed by 3-dehydroshikimate dehydratase: N8I84_33630.
* L-Lysine <=> Cadaverine. L-Lysine <=> Cadaverine + CO2 (R00462, EC 4.1.1.18). Catalysed by lysine decarboxylase: desA (N8I84_15340).
* Cadaverine => N-Hydroxycadaverine. Cadaverine + FADH2 + Oxygen <=> N-Hydroxycadaverine + FAD + H2O (R13598, EC 1.14.13.-). Catalysed by putrescine/cadaverine/1,3-diaminopropane N-hydroxylase: N8I84_11210, N8I84_15345.
* L-Histidine => Hercynine. L-Histidine + 3 S-Adenosyl-L-methionine + H+ <=> Hercynine + 3 S-Adenosyl-L-homocysteine (R01169, EC 2.1.1.44). Catalysed by L-histidine Nalpha-methyltransferase: egtD (N8I84_05495).
* gamma-L-Glutamyl-L-cysteine + Hercynine => gamma-L-Glutamyl-S-(hercyn-2-yl)-L-cysteine S-oxide. Hercynine + gamma-L-Glutamyl-L-cysteine + Oxygen <=> gamma-L-Glutamyl-S-(hercyn-2-yl)-L-cysteine S-oxide + H2O (R11013, EC 1.14.99.50). Catalysed by gamma-glutamyl hercynylcysteine S-oxide synthase: egtB (N8I84_05485).
* trans,trans-Farnesyl diphosphate <=> di-trans,poly-cis-Undecaprenyl diphosphate. trans,trans-Farnesyl diphosphate + 8 Isopentenyl diphosphate <=> di-trans,poly-cis-Undecaprenyl diphosphate + 8 Diphosphate (R06447, EC 2.5.1.31). Catalysed by undecaprenyl diphosphate synthase: N8I84_13700.
* trans,trans-Farnesyl diphosphate <=> (1E,4S,5E,7R)-Germacra-1(10),5-dien-11-ol. trans,trans-Farnesyl diphosphate + H2O <=> (1E,4S,5E,7R)-Germacra-1(10),5-dien-11-ol + Diphosphate (R07647, EC 4.2.3.22). Catalysed by germacradienol/geosmin synthase: N8I84_30570.
* (1E,4S,5E,7R)-Germacra-1(10),5-dien-11-ol <=> Geosmin. (1E,4S,5E,7R)-Germacra-1(10),5-dien-11-ol + H2O <=> Geosmin + Acetone (R09487, EC 4.1.99.16). Catalysed by germacradienol/geosmin synthase: N8I84_30570.
* trans,trans-Farnesyl diphosphate <=> (+)-epi-Isozizaene. trans,trans-Farnesyl diphosphate <=> (+)-epi-Isozizaene + Diphosphate (R07830, EC 4.2.3.37). Catalysed by epi-isozizaene synthase: N8I84_26385.
* Links (+)-epi-Isozizaene and (5S)-Albaflavenol. (+)-epi-Isozizaene + 2 Reduced [2Fe-2S] ferredoxin + 2 H+ + Oxygen <=> (5S)-Albaflavenol + 2 Oxidized [2Fe-2S] ferredoxin + H2O (R08851, EC 1.14.15.39). Catalysed by epi-isozizaene 5-monooxygenase / beta-farnesene synthase: N8I84_26390.
* Links (5S)-Albaflavenol and Albaflavenone. (5S)-Albaflavenol + 2 Reduced [2Fe-2S] ferredoxin + 2 H+ + Oxygen <=> Albaflavenone + 2 Oxidized [2Fe-2S] ferredoxin + 2 H2O (R08852, EC 1.14.15.39). Catalysed by epi-isozizaene 5-monooxygenase / beta-farnesene synthase: N8I84_26390.
* Links (+)-epi-Isozizaene and (5R)-Albaflavenol. (+)-epi-Isozizaene + 2 Reduced [2Fe-2S] ferredoxin + 2 H+ + Oxygen <=> (5R)-Albaflavenol + 2 Oxidized [2Fe-2S] ferredoxin + H2O (R08853, EC 1.14.15.39). Catalysed by epi-isozizaene 5-monooxygenase / beta-farnesene synthase: N8I84_26390.
* Links (5R)-Albaflavenol and Albaflavenone. (5R)-Albaflavenol + 2 Reduced [2Fe-2S] ferredoxin + 2 H+ + Oxygen <=> Albaflavenone + 2 Oxidized [2Fe-2S] ferredoxin + 2 H2O (R08854, EC 1.14.15.39). Catalysed by epi-isozizaene 5-monooxygenase / beta-farnesene synthase: N8I84_26390.
* trans,trans-Farnesyl diphosphate <=> beta-Farnesene. trans,trans-Farnesyl diphosphate <=> beta-Farnesene + Diphosphate (R08695, EC 4.2.3.47). Catalysed by epi-isozizaene 5-monooxygenase / beta-farnesene synthase: N8I84_26390.
* Acyl-carrier protein + Malonyl-CoA <=> Malonyl-[acyl-carrier protein]. Malonyl-CoA + Acyl-carrier protein <=> CoA + Malonyl-[acyl-carrier protein] (R01626, EC 2.3.1.39). Catalysed by [acyl-carrier-protein] S-malonyltransferase: N8I84_13245.
* Ultra-long-chain mono-unsaturated trans-2-enoyl-[acyl-carrier protein] <=> Ultra-long-chain mono-unsaturated acyl-[acyl-carrier protein]. Ultra-long-chain mono-unsaturated acyl-[acyl-carrier protein] + NAD+ <=> Ultra-long-chain mono-unsaturated trans-2-enoyl-[acyl-carrier protein] + NADH + H+ (R13269, EC 1.3.1.118). Catalysed by meromycolic acid enoyl-[acyl-carrier protein] reductase: fabI (N8I84_10080).
* Ultra-long-chain di-unsaturated trans-2-enoyl-[acyl-carrier protein] <=> Ultra-long-chain di-unsaturated acyl-[acyl-carrier protein]. Ultra-long-chain di-unsaturated acyl-[acyl-carrier protein] + NAD+ <=> Ultra-long-chain di-unsaturated trans-2-enoyl-[acyl-carrier protein] + NADH + H+ (R13273, EC 1.3.1.118). Catalysed by meromycolic acid enoyl-[acyl-carrier protein] reductase: fabI.
* Propanoyl-CoA + Malonyl-CoA <=> 3,5,7,9,11,13,15,17,19-Nonaoxo-henicosanoyl-[acp]. Propanoyl-CoA + 9 Malonyl-CoA + Acyl-carrier protein <=> 3,5,7,9,11,13,15,17,19-Nonaoxo-henicosanoyl-[acp] + 9 CO2 + 9 CoA (R06644, EC 2.3.1.-). Catalysed by minimal PKS ketosynthase (KS/KS alpha): N8I84_12665; minimal PKS chain-length factor (CLF/KS beta): N8I84_12670; minimal PKS acyl carrier protein: N8I84_12675.
* 7,9,12-Decaketide intermediate 4 <=> 7,9,12-Decaketide intermediate 5. 7,9,12-Decaketide intermediate 4 + NADPH + H+ <=> 7,9,12-Decaketide intermediate 5 + NADP+ (R09264, EC 1.1.1.-). Catalysed by ketoreductase: N8I84_12700.
* Acetyl-CoA <=> Malonyl-CoA. ATP + Acetyl-CoA + HCO3- <=> ADP + Orthophosphate + Malonyl-CoA (R00742, EC 6.4.1.2). Catalysed by acetyl-CoA/propionyl-CoA/long-chain acyl-CoA carboxylase, biotin carboxylase, biotin carboxyl carrier protein: N8I84_24980.
* Acetaldehyde <=> Acetate. Acetaldehyde + NAD+ + H2O <=> Acetate + NADH + H+ (R00710, EC 1.2.1.3). Catalysed by aldehyde dehydrogenase (NAD+): N8I84_03610, N8I84_06020, N8I84_09395, N8I84_12915, N8I84_22545, N8I84_24940.
* Acetate <=> Acetyl-CoA. ATP + Acetate + CoA <=> AMP + Diphosphate + Acetyl-CoA (R00235, EC 6.2.1.1). Catalysed by acetyl-CoA synthetase: acs (N8I84_22315), N8I84_31305.
* Propanoyl-CoA + Acetyl-CoA <=> 2-Methylacetoacetyl-CoA. Propanoyl-CoA + Acetyl-CoA <=> CoA + 2-Methylacetoacetyl-CoA (R00927, EC 2.3.1.16). Catalysed by acetyl-CoA acyltransferase: N8I84_11290, N8I84_12965, N8I84_07240, N8I84_30270.
* cis-beta-D-Glucosyl-2-hydroxycinnamate <=> cis-2-Hydroxycinnamate. cis-beta-D-Glucosyl-2-hydroxycinnamate + H2O <=> cis-2-Hydroxycinnamate + D-Glucose (R04998, EC 3.2.1.21). Catalysed by beta-glucosidase: N8I84_16295, N8I84_28660, N8I84_33030, N8I84_34675, N8I84_38960; beta-glucosidase: N8I84_01365, N8I84_13820, N8I84_15460, N8I84_30680, N8I84_38970.
* Acetaldehyde <=> Acetate. Acetaldehyde + NADP+ + H2O <=> Acetate + NADPH + H+ (R00711, EC 1.2.1.-). Catalysed by aldehyde dehydrogenase: N8I84_34975.
* Malonyl-CoA <=> Dodecanoyl-[acyl-carrier protein]. Malonyl-CoA + Acetyl-CoA <=> Dodecanoyl-[acyl-carrier protein] (R11671). Catalysed by 3-oxoacyl-[acyl-carrier protein] reductase: N8I84_03345, N8I84_07055, fabG (N8I84_07350), fabG (N8I84_10085), N8I84_10195, N8I84_21430, N8I84_23270, N8I84_29240, N8I84_39475; [acyl-carrier-protein] S-malonyltransferase: N8I84_13245.
* Octaketide bicyclic intermediate <=> (R)-Chiral alcohol. Octaketide bicyclic intermediate + NADPH + H+ <=> (R)-Chiral alcohol + NADP+ (R09309, EC 1.1.1.-). Catalysed by ketoreductase RED2: N8I84_12690.
* (R)-Chiral alcohol <=> (R)-Hemiketal (R09310). Catalysed by ketoreductase RED2: N8I84_12690.
* L-Aspartate <=> Oxaloacetate. L-Aspartate + 2-Oxoglutarate <=> Oxaloacetate + L-Glutamate (R00355, EC 2.6.1.1). Catalysed by aspartate aminotransferase: N8I84_23750.
* Phosphoenolpyruvate + Glycerone <=> Pyruvate + Glycerone phosphate (R01012, EC 2.7.1.121). Catalysed by phosphoenolpyruvate---glycerone phosphotransferase subunit DhaK: dhaK (N8I84_36750).
* Glycerone phosphate <=> sn-Glycerol 1-phosphate. sn-Glycerol 1-phosphate + NAD+ <=> Glycerone phosphate + NADH + H+ (R05679, EC 1.1.1.261). Catalysed by glycerol-1-phosphate dehydrogenase [NAD(P)+]: N8I84_34220.
* Glycerone phosphate <=> sn-Glycerol 1-phosphate. sn-Glycerol 1-phosphate + NADP+ <=> Glycerone phosphate + NADPH + H+ (R05680, EC 1.1.1.261). Catalysed by glycerol-1-phosphate dehydrogenase [NAD(P)+]: N8I84_34220.
* Pyruvate <=> Phosphoenolpyruvate. ATP + Pyruvate <=> ADP + Phosphoenolpyruvate (R00200, EC 2.7.1.40). Catalysed by pyruvate kinase: pyk (N8I84_11200), pyk (N8I84_27385).
* Pyruvate <=> Acetyl-CoA. Pyruvate + CoA + NAD+ <=> Acetyl-CoA + CO2 + NADH + H+ (R00209, EC 1.2.1.104). Catalysed by pyruvate dehydrogenase E1 component: aceE (N8I84_12110), aceE (N8I84_13180); dihydrolipoyl dehydrogenase: lpdA.
* Pyruvate <=> Acetyl-CoA. 2 Reduced ferredoxin + Acetyl-CoA + CO2 + 2 H+ <=> 2 Oxidized ferredoxin + Pyruvate + CoA (R01196, EC 1.2.7.11). Catalysed by 2-oxoglutarate/2-oxoacid ferredoxin oxidoreductase subunit alpha: N8I84_23565; 2-oxoglutarate/2-oxoacid ferredoxin oxidoreductase subunit beta: N8I84_23560.
* Oxaloacetate <=> Phosphoenolpyruvate. GTP + Oxaloacetate <=> GDP + Phosphoenolpyruvate + CO2 (R00431, EC 4.1.1.32). Catalysed by phosphoenolpyruvate carboxykinase (GTP): N8I84_25265.
* Oxaloacetate <=> Phosphoenolpyruvate. ITP + Oxaloacetate <=> IDP + Phosphoenolpyruvate + CO2 (R00726, EC 4.1.1.32). Catalysed by phosphoenolpyruvate carboxykinase (GTP): N8I84_25265.
* 4-Coumarate <=> 4-Hydroxystyrene. 4-Coumarate <=> 4-Hydroxystyrene + CO2 (R02952, EC 4.1.1.102). Catalysed by flavin prenyltransferase: N8I84_23235.
* Sinapyl alcohol <=> Syringyl lignin (R03919, EC 1.11.1.21). Catalysed by catalase-peroxidase: katG (N8I84_36450), katG (N8I84_39280).
* Dopamine <=> 3,4-Dihydroxyphenylacetaldehyde. Dopamine + H2O + Oxygen <=> 3,4-Dihydroxyphenylacetaldehyde + Ammonia + Hydrogen peroxide (R04300, EC 1.4.3.21, 1.4.3.4). Catalysed by monoamine oxidase: N8I84_30900, N8I84_36270; primary-amine oxidase: N8I84_30630.
* L-Tyrosine <=> 3,4-Dihydroxy-L-phenylalanine. L-Tyrosine + Oxygen <=> 3,4-Dihydroxy-L-phenylalanine + H2O (R00731, EC 1.14.18.1). Catalysed by tyrosinase: N8I84_04285.
* L-Tyrosine <=> 3-(4-Hydroxyphenyl)pyruvate. L-Tyrosine + 2-Oxoglutarate <=> 3-(4-Hydroxyphenyl)pyruvate + L-Glutamate (R00734, EC 2.6.1.1, 2.6.1.9). Catalysed by aspartate aminotransferase: N8I84_23750; histidinol-phosphate aminotransferase: cobC, N8I84_11475, hisC, N8I84_32960.
* Tyramine <=> Dopamine. Tyramine + Oxygen + NADH + H+ <=> Dopamine + NAD+ + H2O (R02383, EC 1.14.18.1). Catalysed by tyrosinase: N8I84_04285.
* Coniferyl alcohol <=> Guaiacyl lignin (R02596, EC 1.11.1.21). Catalysed by catalase-peroxidase: katG.
* 4-Coumaryl alcohol <=> p-Hydroxyphenyl lignin (R04007, EC 1.11.1.21). Catalysed by catalase-peroxidase: katG.
* Isopentenyl diphosphate + Geranyl diphosphate <=> 2-cis,6-trans-Farnesyl diphosphate. Geranyl diphosphate + Isopentenyl diphosphate <=> 2-cis,6-trans-Farnesyl diphosphate + Diphosphate (R08528, EC 2.5.1.68). Catalysed by short-chain Z-isoprenyl diphosphate synthase: N8I84_25470.
* Dimethylallyl diphosphate <=> tRNA containing 6-isopentenyladenosine. Dimethylallyl diphosphate + tRNA adenine <=> Diphosphate + tRNA containing 6-isopentenyladenosine (R01122, EC 2.5.1.75). Catalysed by tRNA dimethylallyltransferase: miaA (N8I84_29445).
* Dimethylallyl diphosphate <=> 1-Hydroxy-2-methyl-2-butenyl 4-diphosphate. Dimethylallyl diphosphate + 2 Oxidized ferredoxin + H2O <=> 1-Hydroxy-2-methyl-2-butenyl 4-diphosphate + 2 Reduced ferredoxin + 2 H+ (R08210, EC 1.17.7.4). Catalysed by 4-hydroxy-3-methylbut-2-en-1-yl diphosphate reductase: N8I84_25585.
* Chorismate <=> 3-[(1-Carboxyvinyl)oxy]benzoate. Chorismate <=> 3-[(1-Carboxyvinyl)oxy]benzoate + H2O (R10666, EC 4.2.1.151). Catalysed by chorismate dehydratase: N8I84_23315.
* 3-[(1-Carboxyvinyl)oxy]benzoate <=> 6-Amino-6-deoxyfutalosine. S-Adenosyl-L-methionine + 3-[(1-Carboxyvinyl)oxy]benzoate + H2O <=> 6-Amino-6-deoxyfutalosine + L-Methionine + HCO3- (R10667, EC 2.5.1.120). Catalysed by aminodeoxyfutalosine synthase: mqnE (N8I84_23245).
* Dehypoxanthine futalosine <=> Cyclic dehypoxanthine futalosine. Dehypoxanthine futalosine + S-Adenosyl-L-methionine <=> Cyclic dehypoxanthine futalosine + 5'-Deoxyadenosine + L-Methionine (R08588, EC 1.21.98.1). Catalysed by cyclic dehypoxanthinyl futalosine synthase: mqnC (N8I84_23325).
* Cyclic dehypoxanthine futalosine <=> 1,4-Dihydroxy-6-naphthoate. Cyclic dehypoxanthine futalosine <=> 1,4-Dihydroxy-6-naphthoate + Glycerone (R08589, EC 4.1.99.29). Catalysed by 5,8-dihydroxy-2-naphthoate synthase: N8I84_18725.
* Menaquinone <=> Menaquinol. Menaquinone + H+ + NADH <=> Menaquinol + NAD+ (R02964, EC 1.6.5.2). Catalysed by NAD(P)H dehydrogenase (quinone): N8I84_39115; NAD(P)H dehydrogenase (quinone): N8I84_28245, wrbA (N8I84_34485), wrbA (N8I84_40580); NAD(P)H dehydrogenase (quinone): N8I84_23550.
* 6-Amino-6-deoxyfutalosine <=> Futalosine. 6-Amino-6-deoxyfutalosine + H2O <=> Futalosine + Ammonia (R10695, EC 3.5.4.40). Catalysed by aminodeoxyfutalosine deaminase: N8I84_28585.
* Futalosine <=> Dehypoxanthine futalosine. Futalosine + H2O <=> Dehypoxanthine futalosine + Hypoxanthine (R08587, EC 3.2.2.26). Catalysed by futalosine hydrolase: N8I84_18720.
* (1R,6R)-1,4,5,5a,6,9-Hexahydrophenazine-1,6-dicarboxylate <=> (1R,10aS)-1,4,10,10a-Tetrahydrophenazine-1,6-dicarboxylate. (1R,6R)-1,4,5,5a,6,9-Hexahydrophenazine-1,6-dicarboxylate + Oxygen <=> (1R,10aS)-1,4,10,10a-Tetrahydrophenazine-1,6-dicarboxylate + Hydrogen peroxide (R11489, EC 1.10.3.16). Catalysed by dihydrophenazinedicarboxylate synthase: phzG.
* (1R,10aS)-1,4,10,10a-Tetrahydrophenazine-1,6-dicarboxylate <=> (5aS)-5,5a-Dihydrophenazine-1,6-dicarboxylate. (1R,10aS)-1,4,10,10a-Tetrahydrophenazine-1,6-dicarboxylate + Oxygen <=> (5aS)-5,5a-Dihydrophenazine-1,6-dicarboxylate + Hydrogen peroxide (R11490, EC 1.10.3.16). Catalysed by dihydrophenazinedicarboxylate synthase: phzG.
* 2,3-Dihydroxybenzoate <=> Enterochelin. 6 ATP + 3 2,3-Dihydroxybenzoate + 3 L-Serine <=> Enterochelin + 6 AMP + 6 Diphosphate (R07644, EC 6.3.2.14). Catalysed by enterobactin synthetase component D / holo-[acyl-carrier protein] synthase: N8I84_33800; 2,3-dihydroxybenzoate---[aryl-carrier protein] ligase: N8I84_14805.
* Phylloquinol <=> Phylloquinone. Phylloquinone + NADH + H+ <=> Phylloquinol + NAD+ (R03816, EC 1.6.5.2). Catalysed by NAD(P)H dehydrogenase (quinone): N8I84_39115; NAD(P)H dehydrogenase (quinone): N8I84_28245, wrbA; NAD(P)H dehydrogenase (quinone): N8I84_23550.
* L-Valine <=> 3-Methyl-2-oxobutanoic acid. L-Valine + Pyruvate <=> 3-Methyl-2-oxobutanoic acid + L-Alanine (R01215, EC 2.6.1.66). Catalysed by alanine-synthesizing transaminase: N8I84_25305, N8I84_31555.
* L-Valine <=> 3-Methyl-2-oxobutanoic acid. L-Valine + H2O + NAD+ <=> 3-Methyl-2-oxobutanoic acid + Ammonia + NADH + H+ (R01434, EC 1.4.1.23). Catalysed by valine dehydrogenase (NAD+): N8I84_19880.
* 2-Oxoglutarate <=> Succinyl-CoA. 2 Reduced ferredoxin + Succinyl-CoA + CO2 + 2 H+ <=> 2 Oxidized ferredoxin + 2-Oxoglutarate + CoA (R01197, EC 1.2.7.11, 1.2.7.3). Catalysed by 2-oxoglutarate/2-oxoacid ferredoxin oxidoreductase subunit alpha: N8I84_23565; 2-oxoglutarate/2-oxoacid ferredoxin oxidoreductase subunit beta: N8I84_23560.
* 2-Oxoglutarate <=> Succinyl-CoA. 2-Oxoglutarate + CoA + NAD+ <=> Succinyl-CoA + CO2 + NADH + H+ (R08549, EC 1.2.1.105). Catalysed by dihydrolipoyl dehydrogenase: lpdA; multifunctional 2-oxoglutarate metabolism enzyme: N8I84_26620, N8I84_39270.
* L-Glutamate <=> 2-Oxoglutarate. 2 L-Glutamate + NADP+ <=> L-Glutamine + 2-Oxoglutarate + NADPH + H+ (R00114, EC 1.4.1.13). Catalysed by glutamate synthase (NADPH) large chain: gltB (N8I84_11325); glutamate synthase (NADPH) small chain: N8I84_10995.
* L-Glutamate <=> L-Glutamyl 5-phosphate. ATP + L-Glutamate <=> ADP + L-Glutamyl 5-phosphate (R00239, EC 2.7.2.11). Catalysed by glutamate 5-kinase: proB (N8I84_14150).
* L-Glutamate <=> N-Acetyl-L-glutamate. Acetyl-CoA + L-Glutamate <=> CoA + N-Acetyl-L-glutamate (R00259, EC 2.3.1.1). Catalysed by amino-acid N-acetyltransferase: N8I84_22730; glutamate N-acetyltransferase / amino-acid N-acetyltransferase: argJ (N8I84_08655); N-acetylglutamate synthase: N8I84_25870.
* N-Acetyl-L-glutamate <=> N-Acetyl-L-glutamate 5-phosphate. ATP + N-Acetyl-L-glutamate <=> ADP + N-Acetyl-L-glutamate 5-phosphate (R02649, EC 2.7.2.8). Catalysed by acetylglutamate kinase: argB (N8I84_08650).
* L-Glutamate + L-Aspartate 4-semialdehyde <=> 2-Oxoglutarate + L-2,4-Diaminobutanoate (R06977, EC 2.6.1.76). Catalysed by diaminobutyrate-2-oxoglutarate transaminase: ectB (N8I84_10365), N8I84_29480.
* Links L-2,4-Diaminobutanoate and 1,3-Diaminopropane. L-2,4-Diaminobutanoate <=> 1,3-Diaminopropane + CO2 (R07650, EC 4.1.1.86). Catalysed by L-2,4-diaminobutyrate decarboxylase: desA.
* Uroporphyrinogen I <=> Coproporphyrinogen I. Uroporphyrinogen I <=> Coproporphyrinogen I + 4 CO2 (R04972, EC 4.1.1.37). Catalysed by uroporphyrinogen decarboxylase: hemE.
* Coproporphyrinogen III <=> Coproporphyrin III. Coproporphyrinogen III + 3 Oxygen <=> Coproporphyrin III + 3 Hydrogen peroxide (R04178, EC 1.3.3.15). Catalysed by protoporphyrinogen/coproporphyrinogen III oxidase: hemG.
* Heme <=> Heme O. Heme + H2O + trans,trans-Farnesyl diphosphate <=> Heme O + Diphosphate (R07411, EC 2.5.1.141). Catalysed by heme o synthase: N8I84_10725.
* Heme O <=> Heme A. Heme O + H2O + 2 Acceptor <=> Heme A + 2 Reduced acceptor (R07412, EC 1.17.99.9). Catalysed by heme a synthase: N8I84_10710.
* Heme <=> Biliverdin. Heme + 6 Reduced ferredoxin + 3 Oxygen + 6 H+ <=> Biliverdin + Fe2+ + CO + 6 Oxidized ferredoxin + 3 H2O (R11579, EC 1.14.15.20). Catalysed by heme oxygenase (biliverdin-producing, ferredoxin): N8I84_12500.
* 3-Phospho-D-glycerate <=> 3-Phospho-D-glyceroyl phosphate. ATP + 3-Phospho-D-glycerate <=> ADP + 3-Phospho-D-glyceroyl phosphate (R01512, EC 2.7.2.3). Catalysed by phosphoglycerate kinase: N8I84_10820.
* 3-Phospho-D-glycerate <=> 3-Phosphonooxypyruvate. 3-Phospho-D-glycerate + NAD+ <=> 3-Phosphonooxypyruvate + NADH + H+ (R01513, EC 1.1.1.95). Catalysed by D-3-phosphoglycerate dehydrogenase / 2-oxoglutarate reductase: N8I84_14435, serA (N8I84_27910).
* L-Serine <=> Pyruvate. L-Serine <=> Pyruvate + Ammonia (R00220, EC 4.3.1.17, 4.3.1.19). Catalysed by L-serine dehydratase: N8I84_06740, N8I84_27650; threonine dehydratase: ilvA (N8I84_25185).
* L-Serine <=> O-Phospho-L-serine. O-Phospho-L-serine + H2O <=> L-Serine + Orthophosphate (R00582, EC 3.1.3.3). Catalysed by phosphoserine phosphatase: serB (N8I84_10045).
* O-Phospho-L-serine <=> 3-Phosphonooxypyruvate. O-Phospho-L-serine + 2-Oxoglutarate <=> 3-Phosphonooxypyruvate + L-Glutamate (R04173, EC 2.6.1.52). Catalysed by phosphoserine aminotransferase: serC (N8I84_18640).
* L-Serine <=> L-Cysteine. L-Serine + Hydrogen sulfide <=> L-Cysteine + H2O (R00891, EC 4.2.1.22). Catalysed by cystathionine beta-synthase: N8I84_16935.
* L-Serine <=> L-Cystathionine. L-Serine + L-Homocysteine <=> L-Cystathionine + H2O (R01290, EC 4.2.1.22). Catalysed by cystathionine beta-synthase: N8I84_16935.
* L-Cystathionine <=> L-Cysteine. L-Cystathionine + H2O <=> L-Cysteine + Ammonia + 2-Oxobutanoate (R01001, EC 4.4.1.1). Catalysed by cystathionine gamma-lyase: N8I84_20605.
* L-Homocysteine <=> L-Methionine. 5-Methyltetrahydrofolate + L-Homocysteine <=> Tetrahydrofolate + L-Methionine (R00946, EC 2.1.1.13). Catalysed by 5-methyltetrahydrofolate--homocysteine methyltransferase: metH (N8I84_09060).
* 2-(2'-Methylthio)ethylmalic acid <=> 3-(2'-Methylthio)ethylmalic acid (R08620, EC 4.2.1.170). Catalysed by 3-isopropylmalate/(R)-2-methylmalate dehydratase large subunit: leuC.
* 2-Oxo-5-methylthiopentanoic acid <=> Homomethionine. 2-Oxo-5-methylthiopentanoic acid + L-Amino acid <=> Homomethionine + 2-Oxo acid (R08622, EC 2.6.1.-). Catalysed by branched-chain amino acid aminotransferase: N8I84_08430, N8I84_27965.
* L-Homocysteine <=> L-Methionine. S-Methyl-L-methionine + L-Homocysteine <=> 2 L-Methionine (R11063, EC 2.1.1.10). Catalysed by homocysteine S-methyltransferase: mmuM (N8I84_30815).
* 2-Phospho-D-glycerate <=> Phosphoenolpyruvate. 2-Phospho-D-glycerate <=> Phosphoenolpyruvate + H2O (R00658, EC 4.2.1.11). Catalysed by enolase 1/2/3: eno (N8I84_17020).
* 2-Phospho-D-glycerate <=> 3-Phospho-D-glycerate (R01518, EC 5.4.2.11). Catalysed by 2,3-bisphosphoglycerate-dependent phosphoglycerate mutase: N8I84_19170.
* Ammonia <=> L-Glutamine. L-Glutamine + H2O <=> L-Glutamate + Ammonia (R00256, EC 3.5.1.2, 6.3.5.5). Catalysed by glutaminase: N8I84_36650; carbamoyl-phosphate synthase large subunit: carB; carbamoyl-phosphate synthase small subunit: carA; phosphoribosylformylglycinamidine synthase subunit PurQ / glutaminase: purQ (N8I84_19910).
* L-Proline <=> (S)-1-Pyrroline-5-carboxylate. L-Proline + NAD+ <=> (S)-1-Pyrroline-5-carboxylate + NADH + H+ (R01248, EC 1.5.1.2). Catalysed by pyrroline-5-carboxylate reductase: proC (N8I84_22870).
* L-Proline <=> (S)-1-Pyrroline-5-carboxylate. L-Proline + NADP+ <=> (S)-1-Pyrroline-5-carboxylate + NADPH + H+ (R01251, EC 1.5.1.2). Catalysed by pyrroline-5-carboxylate reductase: proC.
* L-Proline <=> (S)-1-Pyrroline-5-carboxylate. L-Proline + Quinone <=> (S)-1-Pyrroline-5-carboxylate + Hydroquinone (R01253, EC 1.5.5.2). Catalysed by proline dehydrogenase: N8I84_27935.
* ATP + Glycerol <=> ADP + sn-Glycerol 3-phosphate (R00847, EC 2.7.1.30). Catalysed by glycerol kinase: glpK (N8I84_05150), glpK (N8I84_07610), glpK (N8I84_09075).
* Links sn-Glycerol 3-phosphate and Glycerol. sn-Glycerol 3-phosphate + H2O <=> Glycerol + Orthophosphate (R00841, EC 3.1.3.21). Catalysed by glycerol-1-phosphatase: N8I84_09930.
* Links D-Glyceraldehyde and D-Glycerate. D-Glyceraldehyde + NAD+ + H2O <=> D-Glycerate + NADH + H+ (R01752, EC 1.2.1.3). Catalysed by aldehyde dehydrogenase (NAD+): N8I84_03610, N8I84_06020, N8I84_09395, N8I84_12915, N8I84_22545, N8I84_24940.

This pathway is Biosynthesis of secondary metabolites - Streptomyces cynarae.
KEGG pathway scyn01110
